1262872.0 (lanl/friendlyNets): Alanine, aspartate and glutamate metabolism
Organism: Dorea sp. CAG:105
14 reactions and 23 genes.
The model file names no subsystems; reactions are grouped by the subsystem or pathway that their identifiers have in BiGG, VMH, KEGG or MetaCyc, so a group may be only a fragment of its pathway.

1. Carbon-dioxide:ammonia ligase (ADP-forming,carbamate-phosphorylating) (rxn00113_c0), EC 6.3.4.16, 6.3.4.16-
   H2O + 2 ATP + CO2 + NH3 → Carbamoylphosphate + 2 ADP + Phosphate + 3 H+  (cytosol)
   Genes: CCX74094.1

2. L-Alanine:NAD+ oxidoreductase (deaminating) (rxn00278_c0), EC 1.4.1.1
   H2O + NAD + L-Alanine ⇌ NADH + NH3 + Pyruvate + H+  (cytosol)
   Genes: CCX74247.1

3. L-Alanine:2-oxoglutarate aminotransferase (rxn00191_c0), EC 2.6.1.2
   2-Oxoglutarate + L-Alanine ⇌ Pyruvate + L-Glutamate  (cytosol)
   Genes: CCX74572.1

4. L-glutamine:D-fructose-6-phosphate isomerase (deaminating) (rxn00555_c0), EC 2.6.1.16
   L-Glutamine + D-fructose-6-phosphate ⇌ L-Glutamate + D-Glucosamine phosphate  (cytosol)
   Genes: CCX73911.1

5. L-Glutamate:ammonia ligase (ADP-forming) (rxn00187_c0), EC 6.3.1.2
   ATP + NH3 + L-Glutamate → ADP + Phosphate + L-Glutamine + H+  (cytosol)
   Genes: CCX75720.1 or CCX73348.1

6. L-Glutamine amidohydrolase (rxn00189_c0), EC 3.5.1.2, 3.5.1.38, 6.3.5.4
   H2O + L-Glutamine → NH3 + L-Glutamate  (cytosol)
   Genes: CCX74342.1 or CCX73988.1 or CCX73667.1 or CCX73668.1

7. L-Glutamate:NADP+ oxidoreductase (deaminating) (rxn00184_c0), EC 1.4.1.3, 1.4.1.4
   H2O + NADP + L-Glutamate ⇌ NADPH + NH3 + 2-Oxoglutarate + H+  (cytosol)
   Genes: CCX74348.1 or CCX73936.1 or CCX73909.1 or CCX75407.1 or CCX74346.1 or CCX74273.1

8. L-Aspartate:2-oxoglutarate aminotransferase (rxn00260_c0), EC 2.6.1.1
   2-Oxoglutarate + L-Aspartate ⇌ L-Glutamate + Oxaloacetate  (cytosol)
   Genes: CCX73232.1 or CCX73628.1 or CCX73232.1

9. L-Glutamate:NADP+ oxidoreductase (transaminating) (rxn00085_c0), EC 1.4.1.13
   NADP + 2 L-Glutamate ⇌ NADPH + 2-Oxoglutarate + L-Glutamine + H+  (cytosol)
   Genes: CCX74346.1 and (CCX74348.1 or CCX73936.1 or CCX73909.1 or CCX75407.1)

10. L-Aspartic acid:oxygen oxidoreductase (deaminating) (rxn00262_c0), EC 1.4.3.16, 1.4.3.2
   O2 + H2O + L-Aspartate → NH3 + H2O2 + Oxaloacetate  (cytosol)
   Genes: CCX76171.1

11. 2-(Nomega-L-arginino)succinate arginine-lyase (fumarate-forming) (rxn00802_c0), EC 4.3.2.1
   L-Argininosuccinate ⇌ L-Arginine + Fumarate  (cytosol)
   Genes: CCX73856.1

12. L-Aspartate:ammonia ligase (AMP-forming) (rxn00340_c0), EC 6.3.1.1, 6.3.5.4
   ATP + NH3 + L-Aspartate → L-Asparagine + PPi + AMP + 2 H+  (cytosol)
   Genes: CCX75496.1

13. L-Asparagine amidohydrolase (rxn00342_c0), EC 3.5.1.1, 3.5.1.38
   H2O + L-Asparagine → NH3 + L-Aspartate  (cytosol)
   Genes: CCX74431.1

14. L-Citrulline:L-aspartate ligase (AMP-forming) (rxn01434_c0), EC 6.3.4.5
   Citrulline + ATP + L-Aspartate → PPi + AMP + 2 H+ + L-Argininosuccinate  (cytosol)
   Genes: CCX73292.1

Genes: CCX76171.1, CCX74572.1, CCX73856.1, CCX75496.1, CCX73911.1, CCX75720.1, CCX73348.1, CCX74094.1, CCX74342.1, CCX73988.1, CCX73667.1, CCX73668.1, CCX74348.1, CCX73936.1, CCX73909.1, CCX75407.1, CCX74346.1, CCX74273.1, CCX74247.1, CCX73232.1, CCX73628.1, CCX73292.1, CCX74431.1